YL31 (AGStecher/OMM12-Resource): L-arabinose degradation II
Organism: Flavonifractor plautii
26 reactions and 2 genes.

- NAD + Glycerol <=> H+ + NADH + D-Glyceraldehyde in the cytosol. Glycerol:NAD+ oxidoreductase (EC 1.1.1.1), encoded by QQR04639_1 or QQR05136_1. KEGG R01036; MetaNetX MNXR95709.
- NADP + Glycerol <=> H+ + NADPH + D-Glyceraldehyde in the cytosol. Glycerol:NADP+ oxidoreductase (EC 1.1.1.2), encoded by QQR04639_1. KEGG R01041; MetaNetX MNXR95711.
- NADP + Xylitol <=> H+ + NADPH + Xylose in the cytosol. Xylitol:NADP+ oxidoreductase (EC 1.1.1.21, 1.1.1.139), encoded by QQR04639_1. KEGG R01431; MetaNetX MNXR105261.
- NAD + L-Lyxitol <=> H+ + NADH + L-Arabinose in the cytosol. L-Arabitol:NAD+ 1-oxidoreductase (EC 1.1.1.21, 1.1.1.139), encoded by QQR04639_1. KEGG R01758; MetaNetX MNXR107157.
- NADP + L-Lyxitol <=> H+ + NADPH + L-Arabinose in the cytosol. L-Arabitol:NADP+ 1-oxidoreductase (EC 1.1.1.21, 1.1.1.139), encoded by QQR04639_1. KEGG R01759; MetaNetX MNXR107158.
- NADP + Sorbitol <=> H+ + D-Glucose + NADPH in the cytosol. D-Glucitol:NADP+ 1-oxidoreductase (EC 1.1.1.21, 1.1.1.139), encoded by QQR04639_1.
- NADP + 1,2-Propanediol <=> H+ + NADPH + Lactaldehyde in the cytosol. Propane-1,2-diol:NAD+ 1-oxidoreductase (EC 1.1.1.21, 1.1.1.139), encoded by QQR04639_1. KEGG R02259, R02577; MetaNetX MNXR107414.
- NAD + Lactaldehyde <=> H+ + NADH + 2-Oxopropanal in the cytosol. Lactaldehyde:NAD+ 1-oxidoreductase (EC 1.1.1.21, 1.1.1.139), encoded by QQR04639_1. KEGG R02531, R10715; MetaNetX MNXR95715.
- NAD + D-Lactaldehyde <=> H+ + NADH + 2-Oxopropanal in the cytosol. (R)-Lactaldehyde:NAD+ oxidoreductase (EC 1.1.1.21, 1.1.1.139), encoded by QQR04639_1. KEGG R02527; MetaNetX MNXR101008.
- NAD + L-Lactaldehyde <=> H+ + NADH + 2-Oxopropanal in the cytosol. Lactaldehyde:NAD+ 1-oxidoreductase (EC 1.1.1.21, 1.1.1.139), encoded by QQR04639_1.
- NAD + Alditol <=> H+ + NADH + Aldose in the cytosol. Alditol:NAD+ 1-oxidoreductase (EC 1.1.1.21, 1.1.1.139), encoded by QQR04639_1. KEGG R02819; MetaNetX MNXR107749.
- NADP + Alditol <=> H+ + NADPH + Aldose in the cytosol. Alditol:NADP+ 1-oxidoreductase (EC 1.1.1.21, 1.1.1.139), encoded by QQR04639_1. KEGG R02820; MetaNetX MNXR107750.
- H+ + NADH + Galactose <=> NAD + Dulcose in the cytosol. galactitol:NAD+ 1-oxidoreductase (EC 1.1.1.21, 1.1.1.139), encoded by QQR04639_1. KEGG R01093; MetaNetX MNXR106821.
- H+ + NADPH + Galactose <=> NADP + Dulcose in the cytosol. galactitol:NADP+ 1-oxidoreductase (EC 1.1.1.21, 1.1.1.139), encoded by QQR04639_1. KEGG R01095; MetaNetX MNXR100003.
- H+ + NADH + beta D-Galactose <=> NAD + Dulcose in the cytosol. galactitol:NAD+ 1-oxidoreductase (EC 1.1.1.21, 1.1.1.139), encoded by QQR04639_1.
- H+ + NADH + alpha-D-Galactose <=> NAD + Dulcose in the cytosol. galactitol:NAD+ 1-oxidoreductase (EC 1.1.1.21, 1.1.1.139), encoded by QQR04639_1.
- H+ + NADPH + beta D-Galactose <=> NADP + Dulcose in the cytosol. galactitol:NADP+ 1-oxidoreductase (EC 1.1.1.21, 1.1.1.139), encoded by QQR04639_1.
- H+ + NADPH + alpha-D-Galactose <=> NADP + Dulcose in the cytosol. galactitol:NADP+ 1-oxidoreductase (EC 1.1.1.21, 1.1.1.139), encoded by QQR04639_1.
- NADP + Xylitol <=> H+ + NADPH + alpha-D-Xylose in the cytosol. xylitol:NADP+ oxidoreductase (EC 1.1.1.21, 1.1.1.139), encoded by QQR04639_1.
- NADP + Xylitol <=> H+ + NADPH + beta-D-Xylose in the cytosol. xylitol:NADP+ oxidoreductase (EC 1.1.1.21, 1.1.1.139), encoded by QQR04639_1.
- NAD + L-Lyxitol <=> H+ + NADH + beta-L-Arabinose in the cytosol. L-Arabitol:NAD+ 1-oxidoreductase (EC 1.1.1.21, 1.1.1.139), encoded by QQR04639_1.
- NADP + L-Lyxitol <=> H+ + NADPH + beta-L-Arabinose in the cytosol. L-Arabitol:NADP+ 1-oxidoreductase (EC 1.1.1.21, 1.1.1.139), encoded by QQR04639_1.
- NAD + L-Lyxitol <=> H+ + NADH + alpha-L-Arabinose in the cytosol. L-Arabitol:NAD+ 1-oxidoreductase (EC 1.1.1.21, 1.1.1.139), encoded by QQR04639_1.
- NADP + L-Lyxitol <=> H+ + NADPH + alpha-L-Arabinose in the cytosol. L-Arabitol:NADP+ 1-oxidoreductase (EC 1.1.1.21, 1.1.1.139), encoded by QQR04639_1.
- NADP + (2S)-propane-1,2-diol <=> H+ + NADPH + L-Lactaldehyde in the cytosol. Propane-1,2-diol:NAD+ 1-oxidoreductase (EC 1.1.1.21, 1.1.1.139), encoded by QQR04639_1.
- NADP + (R)-1,2-Propanediol <=> H+ + NADPH + D-Lactaldehyde in the cytosol. Propane-1,2-diol:NAD+ 1-oxidoreductase (EC 1.1.1.21, 1.1.1.139), encoded by QQR04639_1.